Reactions with no subsystem in Bacillus cereus VD133
Subsystem of AGORA2 Bacillus cereus VD133, a genome-scale metabolic model of Bacillus cereus VD133, version 2.01. It holds 30 reactions and 74 genes.

1. ATP synthase (four protons for one ATP), EC 3.6.3.14
   ADP [cytosol] + 4 proton [extracellular space] + hydrogenphosphate [cytosol] => ATP [cytosol] + Water [cytosol] + 3 proton [cytosol]
   Genes: unknown gene and IIU_RS19855 and IIU_RS19860 and (IIU_RS01440 or IIU_RS28075 or IIU_RS19885 or IIU_RS17070) and (IIU_RS19845 or WP_000847211.1) and unknown genes and IIU_RS19865 and IIU_RS19850
   MetaNetX MNXR81785

2. cytochrome oxidase bd (ubiquinol-8: 2 protons), EC 1.10.3.14
   2 proton [cytosol] + 0.5 O2 [cytosol] + Ubiquinol-8 [cytosol] => Water [cytosol] + 2 proton [extracellular space] + Ubiquinone-8 [cytosol]
   Genes: 1053233.3.1357_17.peg or 1053233.3.1358_19.peg or 1053233.3.3041_17.peg or 1053233.3.3042_19.peg or 1053233.3.3456_17.peg or 1053233.3.3457_19.peg
   MetaNetX MNXR55178

3. menaquinol oxidase (7:2 protons), EC 1.10.3.12
   4 proton [cytosol] + Menaquinol 7 [cytosol] + 0.5 O2 [cytosol] => Water [cytosol] + 4 proton [extracellular space] + Menaquinone 7 [cytosol]
   Genes: (IIU_RS33900 or IIU_RS31485) and IIU_RS33905 and (IIU_RS31515 or IIU_RS33895 or IIU_RS31490) and (IIU_RS31495 or IIU_RS31520 or IIU_RS33890)
   MetaNetX MNXR94323

4. Cytochrome-c reductase (menaquinol 7: 3 protons), EC 1.10.2.2
   2 Ferricytochrome c [cytosol] + proton [cytosol] + Menaquinol 7 [cytosol] <=> 2 Ferrocytochrome C [cytosol] + 3 proton [extracellular space] + Menaquinone 7 [cytosol]
   Genes: IIU_RS05050 and IIU_RS05045 and IIU_RS05040
   MetaNetX MNXR94321

5. cytochrome-c oxidase (2 protons), EC 1.9.3.1
   2 Ferrocytochrome C + 2 proton + 0.5 O2 => 2 Ferricytochrome c + Water  (cytosol)
   Genes: IIU_RS23335 or IIU_RS23320 or IIU_RS23330 or IIU_RS23325
   MetaNetX MNXR68605

6. cytochrome-c oxidase (H+/e- = 2), EC 1.9.3.1
   2 Ferrocytochrome C [cytosol] + 6 proton [cytosol] + 0.5 O2 [cytosol] => 2 Ferricytochrome c [cytosol] + Water [cytosol] + 4 proton [extracellular space]
   Genes: IIU_RS23330 and IIU_RS23320 and IIU_RS23325 and IIU_RS23335
   MetaNetX MNXR80471

7. FMNH2-dependent monooxygenase, EC 1.14.14.5
   Reduced FMN + Isethionic acid + O2 => FMN + glycolaldehyde + Water + proton + Sulfite  (cytosol)
   Genes: IIU_RS11935
   MetaNetX MNXR82815

8. FMNH2-dependent monooxygenase (methanesulfonate), EC 1.14.14.34, 1.14.14.5, 1.14.14.
   Reduced FMN + methanesulfonate + O2 => formaldehyde + FMN + Water + proton + Sulfite  (cytosol)
   Genes: IIU_RS11935
   MetaNetX MNXR82816

9. FMNH2-dependent monooxygenase (ethanesulfonate)
   ethanesulfonate + Reduced FMN + O2 => Acetaldehyde + FMN + Water + proton + Sulfite  (cytosol)
   Genes: IIU_RS11935
   MetaNetX MNXR82817

10. FMNH2-dependent monooxygenase (butanesulfonate), EC 1.14.14.5
   butanesulfonate + Reduced FMN + O2 => Butanal + FMN + Water + proton + Sulfite  (cytosol)
   Genes: IIU_RS11935
   MetaNetX MNXR82818

11. FMN-dependent monooxygenase (hexanesulfonate)
   Reduced FMN + hexanesulfonate + O2 => FMN + Water + proton + hexanal + Sulfite  (cytosol)
   Genes: IIU_RS11935
   MetaNetX MNXR94327

12. FMNH2-dependent monooxygenase (sulfoacetate)
   Reduced FMN + O2 + sulfoacetate => FMN + glyoxylate + Water + proton + Sulfite  (cytosol)
   Genes: IIU_RS11935
   MetaNetX MNXR82820

13. Fe2 NAD oxidoreductase
   2 Fe2+ + proton + Nicotinamide adenine dinucleotide <=> 2 Fe3+ + Nicotinamide adenine dinucleotide - reduced  (cytosol)
   Genes: IIU_RS18520 or IIU_RS07125
   MetaNetX MNXR7459

14. bio1
   0.0079397 10-Formyltetrahydrofolate + 0.0079397 2-Demethylmenaquinone 8 + 0.0079397 5-Methyltetrahydrofolate + 0.0079397 acyl carrier protein + 0.0018061 Peptidoglycan polymer (n subunits) + 0.0079397 Adenosylcobalamin + 0.0018061 Anteisoheptadecanoyllipoteichoic acid (n=24), linked, unsubstituted + 0.0018061 Anteisoheptadecanoyllipoteichoic acid (n=24), linked, N-acetyl-D-glucosamine + 0.0018061 Anteisoheptadecanoyllipoteichoic acid (n=24), linked, D-alanine substituted + 0.0018061 Anteisoheptadecanoyllipoteichoic acid (n=24), linked, glucose substituted + 0.26756 L-alanine + 0.0079397 S-Adenosyl-L-methionine + 0.1934 L-arginine + 0.14833 L-asparagine + 0.14833 L-aspartate + 41.2914 ATP + 0.0079397 calcium(2+) + 0.0079397 Chloride + 0.0085871 cardiolipin (tetraoctadecanoyl, n-C18:0) + 0.0085871 cardiolipin (14-methyl-hexadecanoyl, anteiso-C17) + 0.0085871 cardiolipin (15-methyl-hexadecanoyl, iso-C17) + 0.0079397 Coenzyme A + 0.0079397 Co2+ + 0.026124 CTP + 0.0079397 Cu2+ + 0.056954 L-cysteine + 0.017013 dATP + 0.0098639 dCTP + 0.0098639 dGTP + DNA replication + 0.017013 dTTP + 0.0079397 Flavin adenine dinucleotide oxidized + 0.0079397 Fe2+ + 0.0079397 Fe3+ + 0.261 L-glutamine + 0.261 L-glutamate + 0.40933 Glycine + 0.0018061 glycerol teichoic acid (n=45), linked, unsubstituted + 0.0018061 glycerol teichoic acid (n=45), linked, D-ala substituted + 0.0018061 glycerol teichoic acid (n=45), linked, glucose substituted + 0.0079397 Reduced glutathione + 0.042403 GTP + 41.257 proton + 0.081948 L-histidine + 0.0018061 Isoheptadecanoyllipoteichoic acid (n=24), linked, unsubstituted + 0.0018061 Isoheptadecanoyllipoteichoic acid (n=24), linked, N-acetyl-D-glucosamine + 0.0018061 Isoheptadecanoyllipoteichoic acid (n=24), linked, D-alanine substituted + 0.0018061 Isoheptadecanoyllipoteichoic acid (n=24), linked, glucose substituted + 0.27043 L-isoleucine + 0.0079397 potassium + 0.34746 L-leucine + 0.3237 L-lysine + 0.1135 L-methionine + 0.0079397 magnesium + 0.0079397 Mn2+ + 0.0079397 Menaquinone 8 + 0.0079397 Nicotinamide adenine dinucleotide + 0.0079397 Nicotinamide adenine dinucleotide phosphate + 0.0085871 phosphatidylethanolamine (dioctadecanoyl, n-C18:0) + 0.0085871 Phosphatidylethanolamine (14-methyl-hexadecanoyl, anteiso-C17) + 0.0085871 Phosphatidylethanolamine (15-methyl-hexadecanoyl, iso-C17) + 0.0085871 Phosphatidylglycerol (dioctadecanoyl, n-C18:0) + 0.0085871 Phosphatidylglycerol (14-methyl-hexadecanoyl, anteiso-C17) + 0.0085871 Phosphatidylglycerol (15-methyl-hexadecanoyl, iso-C17) + 0.17619 L-phenylalanine + 0.0079397 Protoheme + 0.16103 L-proline + Protein biosynthesis + 0.0079397 Putrescine + 0.0079397 Pyridoxal 5-phosphate + 0.0079397 Ubiquinone-8 + 0.0079397 Riboflavin + RNA transcription + 0.21675 L-serine + 0.0079397 Siroheme + 0.0079397 sulfate + 0.0079397 Spermidine + 0.0018061 Stearoyllipoteichoic acid (n=24), linked, unsubstituted + 0.0018061 Stearoyllipoteichoic acid (n=24), linked, N-acetyl-D-glucosamine + 0.0018061 Stearoyllipoteichoic acid (n=24), linked, D-alanine substituted + 0.0018061 Stearoyllipoteichoic acid (n=24), linked, glucose substituted + 0.0018061 minor teichoic acid (acetylgalactosamine glucose phosphate, n=30) + 0.001806 teichuronic acid (GlcA + GalNac, 45 repeating unit) + 0.0079397 5,6,7,8-Tetrahydrofolate + 0.0079397 Thiamine diphosphate + 0.18684 L-threonine + 0.054496 L-tryptophan + 0.11104 L-tyrosine + 0.0018061 Undecaprenyl diphosphate + 0.001806 UDP-D-glucuronate + 0.028225 UTP + 0.30772 L-valine + 0.0079397 Zinc => 0.0072242 Peptidoglycan polymer (n-1 subunits) + 41.257 ADP + 0.0079397 apoprotein + Produced biomass + 0.0079397 Cobinamide + 0.0079397 5,6-Dimethylbenzimidazole + 45.354 Water + 41.2491 hydrogenphosphate + 0.1849 Diphosphate  (cytosol)

15. flavin reductase (NAD), EC 1.5.1.36, 1.5.1.41
   proton + Nicotinamide adenine dinucleotide - reduced + Riboflavin => Nicotinamide adenine dinucleotide + Reduced riboflavin  (cytosol)
   Genes: IIU_RS29465
   MetaNetX MNXR82867

16. frdo, EC 1.18.1.2
   Reduced ferredoxin + Nicotinamide adenine dinucleotide phosphate => Oxidized ferredoxin + proton + Nicotinamide adenine dinucleotide phosphate - reduced  (cytosol)
   Genes: WP_000829788.1

17. hydrogenase (ubiquinone-8: 2 protons), EC 1.12.99.6
   Hydrogen [cytosol] + 2 proton [cytosol] + Ubiquinone-8 [cytosol] => 2 proton [extracellular space] + Ubiquinol-8 [cytosol]
   Genes: unknown genes and (WP_000381987.1 or IIU_RS17240 or WP_001286194.1 or IIU_RS06740 or WP_000448869.1 or IIU_RS19405) and unknown genes
   MetaNetX MNXR69266

18. NADH dehydrogenase (ubiquinone-8 ), EC 1.6.5.3
   proton + Nicotinamide adenine dinucleotide - reduced + Ubiquinone-8 => Nicotinamide adenine dinucleotide + Ubiquinol-8  (cytosol)
   Genes: (IIU_RS17975 or WP_000856612.1 or IIU_RS17910 or WP_000215909.1 or WP_000682077.1 or IIU_RS18610 or IIU_RS03420) or IIU_RS28870
   MetaNetX MNXR83430

19. NADH dehydrogenase (ubiquinone-8 & 3.5 protons), EC 1.6.5.3
   4.5 proton [cytosol] + Nicotinamide adenine dinucleotide - reduced [cytosol] + Ubiquinone-8 [cytosol] => 3.5 proton [extracellular space] + Nicotinamide adenine dinucleotide [cytosol] + Ubiquinol-8 [cytosol]
   Genes: (WP_001175533.1 or WP_016109563.1) or (IIU_RS19805 and IIU_RS19780 and IIU_RS19800 and unknown gene and IIU_RS19795 and IIU_RS19820 and IIU_RS19825 and IIU_RS19785 and unknown gene and IIU_RS19775 and IIU_RS19790 and unknown genes and IIU_RS19770)
   MetaNetX MNXR83431

20. NADH dehydrogenase (demethylmenaquinone-8 & 2.8 protons), EC 1.6.5.3
   2-Demethylmenaquinone 8 [cytosol] + 3.8 proton [cytosol] + Nicotinamide adenine dinucleotide - reduced [cytosol] => 2-Demethylmenaquinol 8 [cytosol] + 2.8 proton [extracellular space] + Nicotinamide adenine dinucleotide [cytosol]
   Genes: WP_016109563.1 or WP_001175533.1
   MetaNetX MNXR69517

21. NADH dehydrogenase (demethylmenaquinone-8 & 0 protons), EC 1.6.5.3
   2-Demethylmenaquinone 8 + proton + Nicotinamide adenine dinucleotide - reduced => 2-Demethylmenaquinol 8 + Nicotinamide adenine dinucleotide  (cytosol)
   Genes: (IIU_RS17910 or WP_000856612.1 or IIU_RS17975 or IIU_RS03420 or WP_000682077.1 or WP_000215909.1 or IIU_RS18610) or IIU_RS28870
   MetaNetX MNXR26765

22. Nitrate reductase (Ubiquinol-8), EC 1.7.99.4
   2 proton [cytosol] + Nitrate [cytosol] + Ubiquinol-8 [cytosol] => Water [cytosol] + 2 proton [extracellular space] + Nitrite [cytosol] + Ubiquinone-8 [cytosol]
   Genes: 1053233.3.1617_1.peg or 1053233.3.1618_2.peg or 1053233.3.1619_4.peg or 1053233.3.1620_3.peg
   MetaNetX MNXR55771

23. nitrite Reductase (NADH), EC 1.7.1.15
   5 proton + 3 Nicotinamide adenine dinucleotide - reduced + Nitrite => 2 Water + 3 Nicotinamide adenine dinucleotide + Ammonium  (cytosol)
   Genes: 1053233.3.1633_52.peg or 1053233.3.1634_49.peg
   MetaNetX MNXR83471

24. Nitrite reductase (NADP), EC 1.7.1.4
   5 proton + 3 Nicotinamide adenine dinucleotide phosphate - reduced + Nitrite => 2 Water + 3 Nicotinamide adenine dinucleotide phosphate + Ammonium  (cytosol)
   Genes: 1053233.3.1633_52.peg or 1053233.3.1634_49.peg
   MetaNetX MNXR83472

25. sn-glycerol 3-phosphate:quinone oxidoreductase
   Glycerol 3-phosphate + Chinone <=> Dihydroxyacetone phosphate + Hydroquinone  (cytosol)
   Genes: WP_016109446.1

26. Cytochrome oxidase, proton pump (Menaquinol), EC 1.10.3.12
   4 proton [cytosol] + Menaquinol 8 [cytosol] + 0.5 O2 [cytosol] => Water [cytosol] + 4 proton [extracellular space] + Menaquinone 8 [cytosol]
   Genes: 1053233.3.4210_8.peg or 1053233.3.4211_7.peg or 1053233.3.4212_6.peg or 1053233.3.4213_5.peg

27. NADH dehydrogenase (menaquinone-8 & 0 protons), EC 1.6.5.3
   proton + Menaquinone 8 + Nicotinamide adenine dinucleotide - reduced => Menaquinol 8 + Nicotinamide adenine dinucleotide  (cytosol)
   Genes: (WP_000856612.1 or IIU_RS17910 or IIU_RS17975 or IIU_RS03420 or WP_000215909.1 or IIU_RS18610 or WP_000682077.1) or IIU_RS28870
   MetaNetX MNXR83428

28. cytochrome oxidase bd (menaquinol-8: 2 protons), EC 1.10.3.12
   2 proton [cytosol] + Menaquinol 8 [cytosol] + 0.5 O2 [cytosol] => Water [cytosol] + 2 proton [extracellular space] + Menaquinone 8 [cytosol]
   Genes: 1053233.3.1357_17.peg or 1053233.3.1358_19.peg or 1053233.3.3041_17.peg or 1053233.3.3042_19.peg or 1053233.3.3456_17.peg or 1053233.3.3457_19.peg
   MetaNetX MNXR68616

29. NADH dehydrogenase (menaquinone-8 & 2 protons), EC 1.6.5.3
   3 proton [cytosol] + Menaquinone 8 [cytosol] + Nicotinamide adenine dinucleotide - reduced [cytosol] => 2 proton [extracellular space] + Menaquinol 8 [cytosol] + Nicotinamide adenine dinucleotide [cytosol]
   Genes: WP_001175533.1 or WP_016109563.1
   MetaNetX MNXR69516

30. Nitrate reductase (Menaquinol-8), EC 1.7.99.4
   2 proton [cytosol] + Menaquinol 8 [cytosol] + Nitrate [cytosol] => Water [cytosol] + 2 proton [extracellular space] + Menaquinone 8 [cytosol] + Nitrite [cytosol]
   Genes: 1053233.3.1617_1.peg or 1053233.3.1618_2.peg or 1053233.3.1619_4.peg or 1053233.3.1620_3.peg
   MetaNetX MNXR69545